Tyrosine metabolism in Streptococcus sp GMD5S
Subsystem of AGORA2 Streptococcus sp GMD5S, a genome-scale metabolic model of Streptococcus sp GMD5S, version 2.01. It holds 3 reactions and 3 genes.

1. prephenate dehydrogenase, EC 1.3.1.12
   NAD+ + Prephenate -> 3-(4-hydroxyphenyl)pyruvate + CO2 + NADH  (cytosol)
   Genes: GMD5S_RS0204445

2. Tyrosine Transaminase, EC 2.6.1.1, 2.6.1.5, 2.6.1.57, 2.6.1.9
   2-Oxoglutarate + L-tyrosine <-> 3-(4-hydroxyphenyl)pyruvate + L-glutamate  (cytosol)
   Genes: GMD5S_RS0206225 or GMD5S_RS0206580

3. PrephenateNADP+ oxidoreductase(decarboxylating), EC 1.3.1.13
   NADP+ + Prephenate -> 3-(4-hydroxyphenyl)pyruvate + CO2 + NADPH  (cytosol)
   Genes: GMD5S_RS0204445